phospholipid biosynthesis CL(15:0cyclo/16:1(9Z)/14:0/15:0cyclo) (PW001117)

Organism: Escherichia coli K-12 MG1655
Source: ECMDB

Reactions of these enzymes among the pathway's metabolites
1. Dihydroxyacetone phosphate + Hydrogen Ion + NADPH => NADP + Glycerol 3-phosphate; enzyme: Glycerol-3-phosphate dehydrogenase [NAD(P)+] (gpsA)
2. DG(19:1(9Z)/18:1(9Z)/0:0) + Hydrogen Ion + Cytidine triphosphate => Pyrophosphate + CDP-DG(19:1(9Z)/18:1(9Z)); enzyme: Phosphatidate cytidylyltransferase (cdsA)
3. CDP-DG(19:1(9Z)/18:1(9Z)) + Glycerol 3-phosphate => Hydrogen Ion + Cytidine monophosphate + PGP(18:1(9Z)/18:1(9Z)); enzyme: CDP-diacylglycerol--glycerol-3-phosphate 3-phosphatidyltransferase (pgsA)
4. CDP-DG(19:1(9Z)/18:1(9Z)) + Glycerol 3-phosphate => PGP(16:0/16:0) + Cytidine monophosphate + Hydrogen Ion; enzyme: CDP-diacylglycerol--glycerol-3-phosphate 3-phosphatidyltransferase (pgsA)
5. PGP(16:0/16:0) + Water => PG(15:0/16:1) + Phosphate; enzyme: Phosphatidylglycerophosphatase A (pgpA), Phosphatidylglycerophosphatase B (pgpB)

Proteins
1-acyl-sn-glycerol-3-phosphate acyltransferase (plsC, b3018, P26647); Acyl carrier protein (acpP, b1094, P0A6A8); CDP-diacylglycerol--glycerol-3-phosphate 3-phosphatidyltransferase (pgsA, b1912, P0ABF8); CDP-diacylglycerol--serine O-phosphatidyltransferase (pssA, b2585, P23830); Cardiolipin synthase C (clsC, b1046, P75919); Glycerol-3-phosphate acyltransferase (plsB, b4041, P0A7A7); Glycerol-3-phosphate dehydrogenase [NAD(P)+] (gpsA, b3608, P0A6S7); Phosphatidate cytidylyltransferase (cdsA, b0175, P0ABG1); Phosphatidylglycerophosphatase A (pgpA, b0418, P18200); Phosphatidylglycerophosphatase B (pgpB, b1278, P0A924); Phosphatidylserine decarboxylase proenzyme (psd, b4160, P0A8K1)

Metabolites
CDP-DG(19:1(9Z)/18:1(9Z)); CL(15:0cyclo/16:1(9Z)/14:0/15:0cyclo); Carbon dioxide; Coenzyme A; Cytidine monophosphate; Cytidine triphosphate; DG(19:1(9Z)/18:1(9Z)/0:0); Dihydroxyacetone phosphate; Ethanolamine; Glycerol 3-phosphate; Hydrogen ion; L-Serine; LPA(18:1(9Z)/0:0); NADP; NADPH; Octadecenoyl-CoA (N-C18:1CoA); PE(15:0cyclo/14:0(3-OH)); PG(15:0/16:1); PGP(16:0/16:0); PGP(18:1(9Z)/18:1(9Z)); PS(15:0cyclo/14:0(3-OH)); PS(19:iso/18:1(9Z)); Phosphate; Pyrophosphate; Stearoyl-CoA; Water